Biosynthesis of secondary metabolites - Xylella fastidiosa subsp. sandyi Ann-1 (part 2 of 2)
KEGG pathway xfs01110
Organism: Xylella fastidiosa subsp. sandyi Ann-1 (Prokaryotes > Bacteria > other Gammaproteobacteria > Xylella)
Projected from a reference pathway through KEGG orthologs, so not all of it need apply to this organism.

[Further reactions]
D-Mannose 1-phosphate <=> GDP-mannose. GTP + D-Mannose 1-phosphate <=> Diphosphate + GDP-mannose (R00885, EC 2.7.7.13). Catalysed by mannose-1-phosphate guanylyltransferase / mannose-6-phosphate isomerase: cpsB.
Anthraniloyl-CoA <=> 2-Methylquinolin-4-ol. Anthraniloyl-CoA + 2 Malonyl-CoA <=> 2-Methylquinolin-4-ol + 3 CO2 + 3 CoA (R12049, EC 2.3.1.-). Catalysed by acyl carrier protein: D934_11600, D934_13285.
Indoleglycerol phosphate <=> Indole. Indoleglycerol phosphate <=> Indole + D-Glyceraldehyde 3-phosphate (R02340, EC 4.2.1.20). Catalysed by tryptophan synthase alpha chain: trpA; tryptophan synthase beta chain: D934_04335.
L-Methionine <=> S-Adenosyl-L-methionine. Orthophosphate + Diphosphate + S-Adenosyl-L-methionine <=> ATP + L-Methionine + H2O (R00177, EC 2.5.1.6). Catalysed by S-adenosylmethionine synthetase: D934_07945.
Prephenate <=> L-Arogenate. Oxaloacetate + L-Arogenate <=> L-Aspartate + Prephenate (R01731, EC 2.6.1.57). Catalysed by aromatic-amino-acid transaminase: D934_01055.
L-Arogenate <=> L-Phenylalanine. L-Arogenate <=> L-Phenylalanine + H2O + CO2 (R00691, EC 4.2.1.51). Catalysed by chorismate mutase / prephenate dehydratase: D934_10880.
O-Acetyl-L-serine + Hydrogen sulfide <=> L-Cysteine. O-Acetyl-L-serine + Hydrogen sulfide <=> L-Cysteine + Acetate (R00897, EC 2.5.1.47). Catalysed by cysteine synthase: D934_13050.
L-Glutamate + L-Cysteine => gamma-L-Glutamyl-L-cysteine. ATP + L-Glutamate + L-Cysteine <=> ADP + Orthophosphate + gamma-L-Glutamyl-L-cysteine (R00894, EC 6.3.2.2). Catalysed by glutamate---cysteine ligase: D934_04790.
trans,trans-Farnesyl diphosphate <=> di-trans,poly-cis-Undecaprenyl diphosphate. trans,trans-Farnesyl diphosphate + 8 Isopentenyl diphosphate <=> di-trans,poly-cis-Undecaprenyl diphosphate + 8 Diphosphate (R06447, EC 2.5.1.31). Catalysed by undecaprenyl diphosphate synthase: D934_02735.
trans,trans-Farnesyl diphosphate <=> all-trans-Octaprenyl diphosphate. trans,trans-Farnesyl diphosphate + 5 Isopentenyl diphosphate <=> all-trans-Octaprenyl diphosphate + 5 Diphosphate (R09248, EC 2.5.1.90). Catalysed by octaprenyl-diphosphate synthase: D934_04625.
Acyl-carrier protein + Malonyl-CoA <=> Malonyl-[acyl-carrier protein]. Malonyl-CoA + Acyl-carrier protein <=> CoA + Malonyl-[acyl-carrier protein] (R01626, EC 2.3.1.39). Catalysed by [acyl-carrier-protein] S-malonyltransferase: D934_11610.
Acetyl-CoA <=> Malonyl-CoA. ATP + Acetyl-CoA + HCO3- <=> ADP + Orthophosphate + Malonyl-CoA (R00742, EC 6.4.1.2). Catalysed by acetyl-CoA carboxylase, biotin carboxylase subunit: D934_01110; acetyl-CoA carboxylase carboxyl transferase subunit alpha: D934_01825; acetyl-CoA carboxylase carboxyl transferase subunit beta: D934_04965; acetyl-CoA carboxylase biotin carboxyl carrier protein: D934_01105.
Acetate <=> Acetyl-CoA. ATP + Acetate + CoA <=> AMP + Diphosphate + Acetyl-CoA (R00235, EC 6.2.1.1). Catalysed by acetyl-CoA synthetase: D934_06025.
cis-beta-D-Glucosyl-2-hydroxycinnamate <=> cis-2-Hydroxycinnamate. cis-beta-D-Glucosyl-2-hydroxycinnamate + H2O <=> cis-2-Hydroxycinnamate + D-Glucose (R04998, EC 3.2.1.21). Catalysed by beta-glucosidase: D934_08170, D934_12990.
Malonyl-CoA <=> Dodecanoyl-[acyl-carrier protein]. Malonyl-CoA + Acetyl-CoA <=> Dodecanoyl-[acyl-carrier protein] (R11671). Catalysed by 3-oxoacyl-[acyl-carrier protein] reductase: D934_01695, D934_11605; [acyl-carrier-protein] S-malonyltransferase: D934_11610.
Pyruvate <=> Phosphoenolpyruvate. ATP + Pyruvate + H2O <=> AMP + Phosphoenolpyruvate + Orthophosphate (R00199, EC 2.7.9.2). Catalysed by pyruvate, water dikinase: D934_03825.
Pyruvate <=> Phosphoenolpyruvate. ATP + Pyruvate <=> ADP + Phosphoenolpyruvate (R00200, EC 2.7.1.40). Catalysed by pyruvate kinase: D934_13075.
Pyruvate <=> Acetyl-CoA. Pyruvate + CoA + NAD+ <=> Acetyl-CoA + CO2 + NADH + H+ (R00209, EC 1.2.1.104). Catalysed by pyruvate dehydrogenase E1 component: aceE (D934_11615); dihydrolipoyl dehydrogenase: D934_10330, D934_12885; pyruvate dehydrogenase E2 component (dihydrolipoyllysine-residue acetyltransferase): D934_12880.
Sinapyl alcohol <=> Syringyl lignin (R03919, EC 1.11.1.21). Catalysed by catalase-peroxidase: D934_05920.
L-Tyrosine <=> 3-(4-Hydroxyphenyl)pyruvate. L-Tyrosine + 2-Oxoglutarate <=> 3-(4-Hydroxyphenyl)pyruvate + L-Glutamate (R00734, EC 2.6.1.57, 2.6.1.9). Catalysed by histidinol-phosphate aminotransferase: D934_05850; aromatic-amino-acid transaminase: D934_01055.
Coniferyl alcohol <=> Guaiacyl lignin (R02596, EC 1.11.1.21). Catalysed by catalase-peroxidase: D934_05920.
4-Coumaryl alcohol <=> p-Hydroxyphenyl lignin (R04007, EC 1.11.1.21). Catalysed by catalase-peroxidase: D934_05920.
Dimethylallyl diphosphate <=> tRNA containing 6-isopentenyladenosine. Dimethylallyl diphosphate + tRNA adenine <=> Diphosphate + tRNA containing 6-isopentenyladenosine (R01122, EC 2.5.1.75). Catalysed by tRNA dimethylallyltransferase: miaA (D934_01290).
Dimethylallyl diphosphate <=> 1-Hydroxy-2-methyl-2-butenyl 4-diphosphate. Dimethylallyl diphosphate + 2 Oxidized ferredoxin + H2O <=> 1-Hydroxy-2-methyl-2-butenyl 4-diphosphate + 2 Reduced ferredoxin + 2 H+ (R08210, EC 1.17.7.4). Catalysed by 4-hydroxy-3-methylbut-2-en-1-yl diphosphate reductase: D934_11255.
Menaquinone <=> Menaquinol. Menaquinone + H+ + NADH <=> Menaquinol + NAD+ (R02964, EC 1.6.5.2). Catalysed by NAD(P)H dehydrogenase (quinone): D934_03060, D934_03240.
Phylloquinol <=> Phylloquinone. Phylloquinone + NADH + H+ <=> Phylloquinol + NAD+ (R03816, EC 1.6.5.2). Catalysed by NAD(P)H dehydrogenase (quinone): D934_03060, D934_03240.
L-Valine <=> 3-Methyl-2-oxobutanoic acid. L-Valine + Pyruvate <=> 3-Methyl-2-oxobutanoic acid + L-Alanine (R01215, EC 2.6.1.66). Catalysed by alanine-synthesizing transaminase: D934_11165.
2-Oxoglutarate <=> Succinyl-CoA. 2-Oxoglutarate + CoA + NAD+ <=> Succinyl-CoA + CO2 + NADH + H+ (R08549, EC 1.2.1.105). Catalysed by 2-oxoglutarate dehydrogenase E1 component: D934_10315; dihydrolipoyl dehydrogenase: D934_10330, D934_12885; 2-oxoglutarate dehydrogenase E2 component (dihydrolipoamide succinyltransferase): D934_10320.
L-Glutamate <=> 2-Oxoglutarate. 2 L-Glutamate + NADP+ <=> L-Glutamine + 2-Oxoglutarate + NADPH + H+ (R00114, EC 1.4.1.13). Catalysed by glutamate synthase (NADPH) large chain: gltB (D934_00520); glutamate synthase (NADPH) small chain: D934_00515.
L-Glutamate <=> L-Glutamyl 5-phosphate. ATP + L-Glutamate <=> ADP + L-Glutamyl 5-phosphate (R00239, EC 2.7.2.11). Catalysed by glutamate 5-kinase: D934_02550.
L-Glutamate <=> N-Acetyl-L-glutamate. Acetyl-CoA + L-Glutamate <=> CoA + N-Acetyl-L-glutamate (R00259, EC 2.3.1.1). Catalysed by bifunctional N-acetylglutamate synthase/kinase: D934_02535.
N-Acetyl-L-glutamate <=> N-Acetyl-L-glutamate 5-phosphate. ATP + N-Acetyl-L-glutamate <=> ADP + N-Acetyl-L-glutamate 5-phosphate (R02649, EC 2.7.2.8). Catalysed by bifunctional N-acetylglutamate synthase/kinase: D934_02535.
Uroporphyrinogen I <=> Coproporphyrinogen I. Uroporphyrinogen I <=> Coproporphyrinogen I + 4 CO2 (R04972, EC 4.1.1.37). Catalysed by uroporphyrinogen decarboxylase: hemE.
Heme <=> Heme O. Heme + H2O + trans,trans-Farnesyl diphosphate <=> Heme O + Diphosphate (R07411, EC 2.5.1.141). Catalysed by heme o synthase: D934_04260.
Heme O <=> Heme A. Heme O + H2O + 2 Acceptor <=> Heme A + 2 Reduced acceptor (R07412, EC 1.17.99.9). Catalysed by heme a synthase: D934_04255.
3-Phospho-D-glycerate <=> 3-Phospho-D-glyceroyl phosphate. ATP + 3-Phospho-D-glycerate <=> ADP + 3-Phospho-D-glyceroyl phosphate (R01512, EC 2.7.2.3). Catalysed by phosphoglycerate kinase: D934_13080.
3-Phospho-D-glycerate <=> 3-Phosphonooxypyruvate. 3-Phospho-D-glycerate + NAD+ <=> 3-Phosphonooxypyruvate + NADH + H+ (R01513, EC 1.1.1.95). Catalysed by D-3-phosphoglycerate dehydrogenase / 2-oxoglutarate reductase: D934_05795.
L-Serine <=> Pyruvate. L-Serine <=> Pyruvate + Ammonia (R00220, EC 4.3.1.19). Catalysed by threonine dehydratase: D934_07425.
O-Phospho-L-serine <=> 3-Phosphonooxypyruvate. O-Phospho-L-serine + 2-Oxoglutarate <=> 3-Phosphonooxypyruvate + L-Glutamate (R04173, EC 2.6.1.52). Catalysed by phosphoserine aminotransferase: D934_10885.
L-Serine <=> L-Cysteine. L-Serine + Hydrogen sulfide <=> L-Cysteine + H2O (R00891, EC 4.2.1.22). Catalysed by cystathionine beta-synthase: D934_11855.
L-Serine <=> L-Cystathionine. L-Serine + L-Homocysteine <=> L-Cystathionine + H2O (R01290, EC 4.2.1.22). Catalysed by cystathionine beta-synthase: D934_11855.
2-(2'-Methylthio)ethylmalic acid <=> 3-(2'-Methylthio)ethylmalic acid (R08620, EC 4.2.1.170). Catalysed by 3-isopropylmalate/(R)-2-methylmalate dehydratase large subunit: D934_11090.
2-Oxo-5-methylthiopentanoic acid <=> Homomethionine. 2-Oxo-5-methylthiopentanoic acid + L-Amino acid <=> Homomethionine + 2-Oxo acid (R08622, EC 2.6.1.-). Catalysed by branched-chain amino acid aminotransferase: D934_09925.
L-Homocysteine <=> L-Methionine. 5-Methyltetrahydropteroyltri-L-glutamate + L-Homocysteine <=> Tetrahydropteroyltri-L-glutamate + L-Methionine (R04405, EC 2.1.1.14). Catalysed by 5-methyltetrahydropteroyltriglutamate--homocysteine methyltransferase: D934_06095.
2-Phospho-D-glycerate <=> Phosphoenolpyruvate. 2-Phospho-D-glycerate <=> Phosphoenolpyruvate + H2O (R00658, EC 4.2.1.11). Catalysed by enolase 1/2/3: eno (D934_03935).
2-Phospho-D-glycerate <=> 3-Phospho-D-glycerate (R01518, EC 5.4.2.11). Catalysed by 2,3-bisphosphoglycerate-dependent phosphoglycerate mutase: gpmA (D934_09425).
Ammonia <=> L-Glutamine. L-Glutamine + H2O <=> L-Glutamate + Ammonia (R00256, EC 6.3.5.5). Catalysed by carbamoyl-phosphate synthase large subunit: carB; carbamoyl-phosphate synthase small subunit: D934_03105.
L-Proline <=> (S)-1-Pyrroline-5-carboxylate. L-Proline + NAD+ <=> (S)-1-Pyrroline-5-carboxylate + NADH + H+ (R01248, EC 1.5.1.2). Catalysed by pyrroline-5-carboxylate reductase: D934_00525.
L-Proline <=> (S)-1-Pyrroline-5-carboxylate. L-Proline + NADP+ <=> (S)-1-Pyrroline-5-carboxylate + NADPH + H+ (R01251, EC 1.5.1.2). Catalysed by pyrroline-5-carboxylate reductase: D934_00525.
ATP + Glycerol <=> ADP + sn-Glycerol 3-phosphate (R00847, EC 2.7.1.30). Catalysed by glycerol kinase: glpK (D934_06075).
Links Triacylglycerol and 1,2-Diacyl-sn-glycerol. Triacylglycerol + H2O <=> 1,2-Diacyl-sn-glycerol + Fatty acid (R02250, EC 3.1.1.3). Catalysed by triacylglycerol lipase: D934_03460.
CDP-diacylglycerol <=> Phosphatidylserine. CDP-diacylglycerol + L-Serine <=> CMP + Phosphatidylserine (R01800, EC 2.7.8.8). Catalysed by CDP-diacylglycerol---serine O-phosphatidyltransferase: D934_08185.
Phosphatidylserine <=> Phosphatidylethanolamine. Phosphatidylserine <=> Phosphatidylethanolamine + CO2 (R02055, EC 4.1.1.65). Catalysed by phosphatidylserine decarboxylase: D934_04285.
Phosphatidate <=> CDP-diacylglycerol. CTP + Phosphatidate <=> Diphosphate + CDP-diacylglycerol (R01799, EC 2.7.7.41). Catalysed by phosphatidate cytidylyltransferase: D934_02730.
1,2-Diacyl-sn-glycerol <=> Phosphatidate. ATP + 1,2-Diacyl-sn-glycerol <=> ADP + Phosphatidate (R02240, EC 2.7.1.107). Catalysed by diacylglycerol kinase (ATP): D934_10925.
ADP <=> ATP. ATP + NDP <=> ADP + Nucleoside triphosphate (R00331, EC 2.7.4.6). Catalysed by nucleoside-diphosphate kinase: D934_08245.
N-Acetyl-L-glutamate 5-semialdehyde <=> N-Acetyl-L-glutamate 5-phosphate. N-Acetyl-L-glutamate 5-semialdehyde + Orthophosphate + NADP+ <=> N-Acetyl-L-glutamate 5-phosphate + NADPH + H+ (R03443, EC 1.2.1.38). Catalysed by N-acetyl-gamma-glutamyl-phosphate reductase: D934_02540.
S-Adenosylmethioninamine + Putrescine <=> Spermidine. S-Adenosylmethioninamine + Putrescine <=> 5'-Methylthioadenosine + Spermidine (R01920, EC 2.5.1.16). Catalysed by spermidine synthase: D934_01540.
sn-Glycerol 3-phosphate <=> Glycerone phosphate. sn-Glycerol 3-phosphate + NAD+ <=> Glycerone phosphate + NADH + H+ (R00842, EC 1.1.1.94). Catalysed by glycerol-3-phosphate dehydrogenase (NAD(P)+): D934_07310.
sn-Glycerol 3-phosphate <=> Glycerone phosphate. sn-Glycerol 3-phosphate + NADP+ <=> Glycerone phosphate + NADPH + H+ (R00844, EC 1.1.1.94). Catalysed by glycerol-3-phosphate dehydrogenase (NAD(P)+): D934_07310.
sn-Glycerol 3-phosphate <=> Glycerone phosphate. sn-Glycerol 3-phosphate + FAD <=> Glycerone phosphate + FADH2 (R00848, EC 1.1.5.3). Catalysed by glycerol-3-phosphate dehydrogenase: D934_06065.
sn-Glycerol 3-phosphate <=> 1-Acyl-sn-glycerol 3-phosphate. sn-Glycerol 3-phosphate + Acyl-CoA <=> 1-Acyl-sn-glycerol 3-phosphate + CoA (R00851, EC 2.3.1.15). Catalysed by glycerol-3-phosphate O-acyltransferase: D934_02655.
D-Ribulose 5-phosphate <=> D-Xylulose 5-phosphate (R01529, EC 5.1.3.1). Catalysed by ribulose-phosphate 3-epimerase: D934_01845.
2-Polyprenyl-6-methoxyphenol <=> 2-Polyprenyl-6-methoxy-1,4-benzoquinone. 2-Polyprenyl-6-methoxyphenol + Oxygen <=> 2-Polyprenyl-6-methoxy-1,4-benzoquinone + H2O (R08773, EC 1.14.13.-). Catalysed by 2-octaprenyl-6-methoxyphenol hydroxylase: D934_13030.
2-Polyprenyl-6-methoxy-1,4-benzoquinone <=> 2-Polyprenyl-3-methyl-6-methoxy-1,4-benzoquinone. 2-Polyprenyl-6-methoxy-1,4-benzoquinone + S-Adenosyl-L-methionine <=> 2-Polyprenyl-3-methyl-6-methoxy-1,4-benzoquinone + S-Adenosyl-L-homocysteine (R08774). Catalysed by demethylmenaquinone methyltransferase / 2-methoxy-6-polyprenyl-1,4-benzoquinol methylase: ubiE.
2-Polyprenyl-3-methyl-6-methoxy-1,4-benzoquinone <=> 2-Polyprenyl-3-methyl-5-hydroxy-6-methoxy-1,4-benzoquinone. 2-Polyprenyl-3-methyl-6-methoxy-1,4-benzoquinone + Reduced acceptor + Oxygen <=> 2-Polyprenyl-3-methyl-5-hydroxy-6-methoxy-1,4-benzoquinone + Acceptor + H2O (R08775, EC 1.14.13.-). Catalysed by 3-demethoxyubiquinol 3-hydroxylase: D934_13035; 3-demethoxyubiquinol 3-hydroxylase: D934_10375.
D-Fructose 6-phosphate <=> D-Fructose 1,6-bisphosphate. ATP + D-Fructose 6-phosphate <=> ADP + D-Fructose 1,6-bisphosphate (R00756, EC 2.7.1.11). Catalysed by ATP-dependent phosphofructokinase / diphosphate-dependent phosphofructokinase: D934_02130.
D-Fructose 1,6-bisphosphate <=> Glycerone phosphate + D-Glyceraldehyde 3-phosphate (R01068, EC 4.1.2.13). Catalysed by fructose-bisphosphate aldolase, class I: D934_13070.
D-Glyceraldehyde 3-phosphate <=> Glycerone phosphate (R01015, EC 5.3.1.1). Catalysed by triosephosphate isomerase (TIM): D934_02285.
D-Glyceraldehyde 3-phosphate <=> 3-Phospho-D-glyceroyl phosphate. D-Glyceraldehyde 3-phosphate + Orthophosphate + NAD+ <=> 3-Phospho-D-glyceroyl phosphate + NADH + H+ (R01061, EC 1.2.1.12). Catalysed by glyceraldehyde 3-phosphate dehydrogenase (phosphorylating): D934_08240.
D-Ribose 5-phosphate <=> 5-Phospho-alpha-D-ribose 1-diphosphate. ATP + D-Ribose 5-phosphate <=> AMP + 5-Phospho-alpha-D-ribose 1-diphosphate (R01049, EC 2.7.6.1). Catalysed by ribose-phosphate pyrophosphokinase: D934_00270.
D-Ribose 5-phosphate <=> D-Ribulose 5-phosphate (R01056, EC 5.3.1.6). Catalysed by ribose 5-phosphate isomerase A: D934_10000.
D-Fructose 6-phosphate <=> D-Fructose 1,6-bisphosphate. Diphosphate + D-Fructose 6-phosphate <=> Orthophosphate + D-Fructose 1,6-bisphosphate (R00764, EC 2.7.1.90). Catalysed by ATP-dependent phosphofructokinase / diphosphate-dependent phosphofructokinase: D934_02130.
2-Oxoadipate <=> Glutaryl-CoA. 2-Oxoadipate + CoA + NAD+ <=> Glutaryl-CoA + CO2 + NADH + H+ (R01933, EC 1.2.1.-). Catalysed by dihydrolipoyl dehydrogenase: D934_10330, D934_12885; 2-oxoglutarate dehydrogenase E2 component (dihydrolipoamide succinyltransferase): D934_10320.
Indole <=> L-Tryptophan. L-Serine + Indole <=> L-Tryptophan + H2O (R00674, EC 4.2.1.20). Catalysed by tryptophan synthase alpha chain: trpA; tryptophan synthase beta chain: D934_04335.
S-Adenosyl-L-methionine <=> S-Adenosylmethioninamine. S-Adenosyl-L-methionine + H+ <=> S-Adenosylmethioninamine + CO2 (R00178, EC 4.1.1.50). Catalysed by S-adenosylmethionine decarboxylase: D934_10370.
L-Arginine <=> Agmatine. L-Arginine <=> Agmatine + CO2 (R00566, EC 4.1.1.19). Catalysed by arginine decarboxylase: D934_01545.
Prephenate <=> 3-(4-Hydroxyphenyl)pyruvate. Prephenate + NAD+ <=> 3-(4-Hydroxyphenyl)pyruvate + CO2 + NADH + H+ (R01728, EC 1.3.1.12). Catalysed by prephenate dehydrogenase: D934_10935.
Isocitrate <=> 2-Oxoglutarate. Isocitrate + NAD+ <=> 2-Oxoglutarate + CO2 + NADH + H+ (R00709, EC 1.1.1.41). Catalysed by isocitrate dehydrogenase (NAD+): D934_00050.
Isocitrate <=> Oxalosuccinate. Isocitrate + NADP+ <=> Oxalosuccinate + NADPH + H+ (R01899, EC 1.1.1.42). Catalysed by isocitrate dehydrogenase: D934_00480.
Oxalosuccinate <=> 2-Oxoglutarate. Oxalosuccinate <=> 2-Oxoglutarate + CO2 (R00268, EC 1.1.1.42). Catalysed by isocitrate dehydrogenase: D934_00480.
(S)-Malate <=> Oxaloacetate. (S)-Malate + Quinone <=> Oxaloacetate + Hydroquinone (R00361, EC 1.1.5.4). Catalysed by malate dehydrogenase (quinone): D934_05465.
(S)-Malate <=> Fumarate. (S)-Malate <=> Fumarate + H2O (R01082, EC 4.2.1.2). Catalysed by fumarate hydratase, class I: D934_07625; fumarate hydratase, class II: D934_10300.
D-Glucose 1-phosphate <=> alpha-D-Glucose 6-phosphate (R00959, EC 5.4.2.2). Catalysed by phosphomannomutase / phosphoglucomutase: D934_01580, D934_02080.
alpha-D-Glucose 6-phosphate <=> beta-D-Glucose 6-phosphate (R02739, EC 5.1.3.15, 5.3.1.9). Catalysed by glucose-6-phosphate 1-epimerase: D934_06090; glucose-6-phosphate isomerase: D934_01950.
beta-D-Glucose 6-phosphate <=> D-Glucono-1,5-lactone 6-phosphate. beta-D-Glucose 6-phosphate + NADP+ <=> D-Glucono-1,5-lactone 6-phosphate + NADPH + H+ (R02736, EC 1.1.1.363, 1.1.1.49). Catalysed by glucose-6-phosphate 1-dehydrogenase: D934_02810.
D-Glucono-1,5-lactone 6-phosphate <=> 6-Phospho-D-gluconate. D-Glucono-1,5-lactone 6-phosphate + H2O <=> 6-Phospho-D-gluconate (R02035, EC 3.1.1.31). Catalysed by 6-phosphogluconolactonase: D934_02800.
beta-D-Glucose 6-phosphate <=> D-Glucono-1,5-lactone 6-phosphate. beta-D-Glucose 6-phosphate + NAD+ <=> D-Glucono-1,5-lactone 6-phosphate + NADH + H+ (R10907, EC 1.1.1.363). Catalysed by glucose-6-phosphate 1-dehydrogenase: D934_02810.
alpha-D-Glucose 6-phosphate <=> beta-D-Fructose 6-phosphate (R02740, EC 5.3.1.9). Catalysed by glucose-6-phosphate isomerase: D934_01950.
alpha-D-Glucose 6-phosphate <=> D-Fructose 6-phosphate (R13199, EC 5.3.1.9). Catalysed by glucose-6-phosphate isomerase: D934_01950.
D-Glucose 1-phosphate <=> D-Glucose 6-phosphate (R08639, EC 5.4.2.2). Catalysed by phosphomannomutase / phosphoglucomutase: D934_01580, D934_02080.
D-Glucose 6-phosphate <=> D-Glucose. ATP + D-Glucose <=> ADP + D-Glucose 6-phosphate (R00299, EC 2.7.1.2). Catalysed by glucokinase: D934_02805, D934_04935.
D-Glucono-1,5-lactone <=> D-Gluconic acid. D-Glucono-1,5-lactone + H2O <=> D-Gluconic acid (R01519, EC 3.1.1.17). Catalysed by gluconolactonase: D934_03965.
D-Glucose 6-phosphate <=> D-Fructose 6-phosphate (R00771, EC 5.3.1.9). Catalysed by glucose-6-phosphate isomerase: D934_01950.
1D-myo-Inositol 3-phosphate <=> myo-Inositol. 1D-myo-Inositol 3-phosphate + H2O <=> myo-Inositol + Orthophosphate (R01187, EC 3.1.3.25). Catalysed by myo-inositol-1(or 4)-monophosphatase: D934_11555.
L-Homoserine <=> O-Succinyl-L-homoserine. Succinyl-CoA + L-Homoserine <=> CoA + O-Succinyl-L-homoserine (R01777, EC 2.3.1.46). Catalysed by homoserine O-acetyltransferase/O-succinyltransferase: D934_11510, D934_12905.
O-Succinyl-L-homoserine <=> Succinate + L-Cystathionine. O-Succinyl-L-homoserine + L-Cysteine <=> L-Cystathionine + Succinate (R03260, EC 2.5.1.48). Catalysed by cystathionine gamma-synthase: D934_12900.
Succinate <=> Succinyl-CoA. ATP + Succinate + CoA <=> ADP + Orthophosphate + Succinyl-CoA (R00405, EC 6.2.1.5). Catalysed by succinyl-CoA synthetase alpha subunit: D934_13510; succinyl-CoA synthetase beta subunit: sucC (D934_13505).
Succinate <=> Fumarate. Quinone + Succinate <=> Hydroquinone + Fumarate (R02164, EC 1.3.5.1). Catalysed by succinate dehydrogenase flavoprotein subunit: D934_02840; succinate dehydrogenase iron-sulfur subunit: sdhB (D934_02845); succinate dehydrogenase cytochrome b subunit: D934_02830; succinate dehydrogenase membrane anchor subunit: D934_02835.
L-Threonine <=> 2-Oxobutanoate. L-Threonine <=> 2-Oxobutanoate + Ammonia (R00996, EC 4.3.1.19). Catalysed by threonine dehydratase: D934_07425.
Fe-coproporphyrin III <=> Coproporphyrin III. Fe-coproporphyrin III + 2 H+ <=> Coproporphyrin III + Fe2+ (R11329, EC 4.99.1.9). Catalysed by protoporphyrin/coproporphyrin ferrochelatase: D934_12010.
AMP <=> ADP. ATP + AMP <=> 2 ADP (R00127, EC 2.7.4.3). Catalysed by adenylate kinase: D934_02135.
IMP <=> 1-(5'-Phosphoribosyl)-5-formamido-4-imidazolecarboxamide. IMP + H2O <=> 1-(5'-Phosphoribosyl)-5-formamido-4-imidazolecarboxamide (R01127, EC 3.5.4.10). Catalysed by phosphoribosylaminoimidazolecarboxamide formyltransferase / IMP cyclohydrolase: purH (D934_09825).
IMP <=> Xanthosine 5'-phosphate. IMP + NAD+ + H2O <=> Xanthosine 5'-phosphate + NADH + H+ (R01130, EC 1.1.1.205). Catalysed by IMP dehydrogenase: D934_11325.
Xanthosine 5'-phosphate <=> Xanthine. Xanthosine 5'-phosphate + Diphosphate <=> Xanthine + 5-Phospho-alpha-D-ribose 1-diphosphate (R02142, EC 2.4.2.8). Catalysed by hypoxanthine phosphoribosyltransferase: D934_11005.
Xanthosine 5'-phosphate <=> Xanthosine. Xanthosine 5'-phosphate + H2O <=> Xanthosine + Orthophosphate (R02719, EC 3.1.3.5). Catalysed by 5'-nucleotidase: D934_10170; 5'/3'-nucleotidase: surE (D934_12920).
L-Asparagine <=> L-Aspartate. L-Asparagine + H2O <=> L-Aspartate + Ammonia (R00485, EC 3.5.1.1). Catalysed by L-asparaginase: D934_03055.
Sulfate <=> Adenylyl sulfate. ATP + Sulfate <=> Diphosphate + Adenylyl sulfate (R00529, EC 2.7.7.4). Catalysed by bifunctional enzyme CysN/CysC: D934_10565; sulfate adenylyltransferase subunit 2: D934_10570.
L-Asparagine <=> L-Aspartate. ATP + L-Aspartate + L-Glutamine + H2O <=> AMP + Diphosphate + L-Asparagine + L-Glutamate (R00578, EC 6.3.5.4). Catalysed by asparagine synthase (glutamine-hydrolysing): asnB (D934_01410).
N-Acetylornithine <=> L-Ornithine. N-Acetylornithine + H2O <=> Acetate + L-Ornithine (R00669, EC 3.5.1.16). Catalysed by acetylornithine deacetylase: D934_02530.
Ethanol <=> Acetaldehyde. Ethanol + NADP+ <=> Acetaldehyde + NADPH + H+ (R00746, EC 1.1.1.2). Catalysed by alcohol dehydrogenase (NADP+): D934_03250, D934_11130.
5-Phosphoribosylamine <=> 5-Phospho-alpha-D-ribose 1-diphosphate. 5-Phosphoribosylamine + Diphosphate + L-Glutamate <=> L-Glutamine + 5-Phospho-alpha-D-ribose 1-diphosphate + H2O (R01072, EC 2.4.2.14). Catalysed by amidophosphoribosyltransferase: D934_09705.
L-Leucine <=> 4-Methyl-2-oxopentanoate. L-Leucine + 2-Oxoglutarate <=> 4-Methyl-2-oxopentanoate + L-Glutamate (R01090, EC 2.6.1.42). Catalysed by branched-chain amino acid aminotransferase: D934_09925.
Butanoyl-CoA <=> Crotonoyl-CoA. Butanoyl-CoA + NAD+ <=> Crotonoyl-CoA + NADH + H+ (R01171, EC 1.3.1.44). Catalysed by enoyl-[acyl-carrier protein] reductase / trans-2-enoyl-CoA reductase (NAD+): D934_07495.
beta-D-Glucose <=> beta-D-Glucose 6-phosphate. ATP + beta-D-Glucose <=> ADP + beta-D-Glucose 6-phosphate (R01600, EC 2.7.1.2). Catalysed by glucokinase: D934_02805, D934_04935.
alpha-D-Glucose <=> alpha-D-Glucose 6-phosphate. ATP + alpha-D-Glucose <=> ADP + alpha-D-Glucose 6-phosphate (R01786, EC 2.7.1.2). Catalysed by glucokinase: D934_02805, D934_04935.
N-Acetylornithine <=> N-Acetyl-L-glutamate 5-semialdehyde. N-Acetylornithine + 2-Oxoglutarate <=> N-Acetyl-L-glutamate 5-semialdehyde + L-Glutamate (R02283, EC 2.6.1.11). Catalysed by acetylornithine/N-succinyldiaminopimelate aminotransferase: D934_04785.
Prunasin <=> Mandelonitrile. Prunasin + H2O <=> Mandelonitrile + D-Glucose (R02558, EC 3.2.1.21). Catalysed by beta-glucosidase: D934_08170, D934_12990.
Prunasin <=> Amygdalin. Prunasin + D-Glucose <=> Amygdalin + H2O (R02985, EC 3.2.1.21). Catalysed by beta-glucosidase: D934_08170, D934_12990.
5-Phosphoribosylamine <=> 5'-Phosphoribosylglycinamide. ATP + 5-Phosphoribosylamine + Glycine <=> ADP + Orthophosphate + 5'-Phosphoribosylglycinamide (R04144, EC 6.3.4.13). Catalysed by phosphoribosylamine---glycine ligase: D934_09830.
5'-Phosphoribosylglycinamide <=> 5'-Phosphoribosyl-N-formylglycinamide. 10-Formyltetrahydrofolate + 5'-Phosphoribosylglycinamide <=> Tetrahydrofolate + 5'-Phosphoribosyl-N-formylglycinamide (R04325, EC 2.1.2.2). Catalysed by phosphoribosylglycinamide formyltransferase 1: purN (D934_11950).
5'-Phosphoribosyl-N-formylglycinamide <=> 2-(Formamido)-N1-(5'-phosphoribosyl)acetamidine. ATP + 5'-Phosphoribosyl-N-formylglycinamide + L-Glutamine + H2O <=> ADP + Orthophosphate + 2-(Formamido)-N1-(5'-phosphoribosyl)acetamidine + L-Glutamate (R04463, EC 6.3.5.3). Catalysed by phosphoribosylformylglycinamidine synthase: D934_04765.
2-(Formamido)-N1-(5'-phosphoribosyl)acetamidine <=> Aminoimidazole ribotide. ATP + 2-(Formamido)-N1-(5'-phosphoribosyl)acetamidine <=> ADP + Orthophosphate + Aminoimidazole ribotide (R04208, EC 6.3.3.1). Catalysed by phosphoribosylformylglycinamidine cyclo-ligase: D934_11945.
Aminoimidazole ribotide <=> 5-Carboxyamino-1-(5-phospho-D-ribosyl)imidazole. ATP + Aminoimidazole ribotide + HCO3- <=> ADP + Orthophosphate + 5-Carboxyamino-1-(5-phospho-D-ribosyl)imidazole (R07404, EC 6.3.4.18). Catalysed by 5-(carboxyamino)imidazole ribonucleotide synthase: D934_00370.
5-Carboxyamino-1-(5-phospho-D-ribosyl)imidazole <=> 1-(5-Phospho-D-ribosyl)-5-amino-4-imidazolecarboxylate (R07405, EC 5.4.99.18). Catalysed by 5-(carboxyamino)imidazole ribonucleotide mutase: D934_00375.
1-(5-Phospho-D-ribosyl)-5-amino-4-imidazolecarboxylate <=> 1-(5'-Phosphoribosyl)-5-amino-4-(N-succinocarboxamide)-imidazole. ATP + 1-(5-Phospho-D-ribosyl)-5-amino-4-imidazolecarboxylate + L-Aspartate <=> ADP + Orthophosphate + 1-(5'-Phosphoribosyl)-5-amino-4-(N-succinocarboxamide)-imidazole (R04591, EC 6.3.2.6). Catalysed by phosphoribosylaminoimidazole-succinocarboxamide synthase: D934_01835.
1-(5'-Phosphoribosyl)-5-amino-4-(N-succinocarboxamide)-imidazole <=> 1-(5'-Phosphoribosyl)-5-amino-4-imidazolecarboxamide. 1-(5'-Phosphoribosyl)-5-amino-4-(N-succinocarboxamide)-imidazole <=> Fumarate + 1-(5'-Phosphoribosyl)-5-amino-4-imidazolecarboxamide (R04559, EC 4.3.2.2). Catalysed by adenylosuccinate lyase: D934_10305.
1-(5'-Phosphoribosyl)-5-amino-4-imidazolecarboxamide <=> 1-(5'-Phosphoribosyl)-5-formamido-4-imidazolecarboxamide. 10-Formyltetrahydrofolate + 1-(5'-Phosphoribosyl)-5-amino-4-imidazolecarboxamide <=> Tetrahydrofolate + 1-(5'-Phosphoribosyl)-5-formamido-4-imidazolecarboxamide (R04560, EC 2.1.2.3). Catalysed by phosphoribosylaminoimidazolecarboxamide formyltransferase / IMP cyclohydrolase: purH.
2-Octaprenyl-6-methoxy-1,4-benzoquinone <=> 2-Octaprenyl-3-methyl-6-methoxy-1,4-benzoquinone. 2-Octaprenyl-6-methoxy-1,4-benzoquinone + S-Adenosyl-L-methionine <=> 2-Octaprenyl-3-methyl-6-methoxy-1,4-benzoquinone + S-Adenosyl-L-homocysteine (R04990). Catalysed by demethylmenaquinone methyltransferase / 2-methoxy-6-polyprenyl-1,4-benzoquinol methylase: ubiE.
2-Octaprenyl-3-methyl-5-hydroxy-6-methoxy-1,4-benzoquinone <=> Ubiquinone-8. 2-Octaprenyl-3-methyl-5-hydroxy-6-methoxy-1,4-benzoquinone + S-Adenosyl-L-methionine <=> Ubiquinone-8 + S-Adenosyl-L-homocysteine (R05614, EC 2.1.1.64). Catalysed by 2-polyprenyl-6-hydroxyphenyl methylase / 3-demethylubiquinone-9 3-methyltransferase: D934_11530.
UDP-glucose <=> D-Glucose 1-phosphate. UTP + D-Glucose 1-phosphate <=> Diphosphate + UDP-glucose (R00289, EC 2.7.7.9). Catalysed by UTP--glucose-1-phosphate uridylyltransferase: D934_11335.
D-Fructose <=> D-Fructose 6-phosphate. ATP + D-Fructose <=> ADP + D-Fructose 6-phosphate (R00760, EC 2.7.1.4). Catalysed by fructokinase: D934_06825.
Enzyme N6-(dihydrolipoyl)lysine + NAD+ <=> Enzyme N6-(lipoyl)lysine + NADH + H+ (R07618, EC 1.8.1.4). Catalysed by dihydrolipoyl dehydrogenase: D934_10330, D934_12885.

[Other genes on the map]
D934_11390: apolipoprotein acyltransferase [K12251; EC 3.5.1.53]

[Modules complete in this genome]
Valine/isoleucine biosynthesis, pyruvate => valine / 2-oxobutanoate => isoleucine (M00019)
Tryptophan biosynthesis, chorismate => tryptophan (M00023)
Phenylalanine biosynthesis, chorismate => phenylpyruvate => phenylalanine (M00024)
Histidine biosynthesis, PRPP => histidine (M00026)
Threonine biosynthesis, aspartate => homoserine => threonine (M00018)
Heme biosynthesis, plants and bacteria, glutamate => heme (M00121)
Leucine biosynthesis, 2-oxoisovalerate => 2-oxoisocaproate (M00432)
Siroheme biosynthesis, glutamyl-tRNA => siroheme (M00846)
dTDP-L-Rha biosynthesis, Glc-1P => dTDP-L-Rha (M00793)
